160.25 (emmamglass/PATHGENN): Reactions with no subsystem
Organism: Treponema pallidum
63 reactions and 32 genes.
Identifiers like rpc:RPC_0660 are KEGG genes, often of other species, which seem to stand in for this genome's matching genes.

1. Hydrogen Sulfide Nadp Oxidoreductase
   3 H2O + H2S + NADP <=> Sulfite + NADPH + 5 H+  (cytosol)
   Genes: rpc:RPC_0660

2. Cytochrome C Oxidase, EC 1.7.2.1, 1.9.3.1
   O2 + 4 Cytochrome c2+ + 4 H+ <=> 4 Cytochrome c3+ + 2 H2O  (cytosol)
   Genes: hhy:Halhy_4875

3. Pled, EC 2.7.7.65
   2 GTP <=> cdiGMP + 2 PPi + 2 H+  (cytosol)
   Genes: aab:A4R43_11530 or dsf:UWK_03168 or tpw:TPANIC_0981 or pfla:Pflav_040780 or hht:F506_03485 or awa:AA650_14330 or dsf:UWK_03521

4. Phosphodiesterase (Misleading), EC 3.1.4.52
   H2O + cdiGMP <=> 5'-Phosphoguanylyl(3'->5')guanosine + H+  (cytosol)
   Genes: mad:HP15_p187g91 or sks:FCN78_13890

5. 3'(2'),5'-BISPHOSPHATE-NUCLEOTIDASE-RXN, EC 3.1.3.7
   Adenosine 3-5-bisphosphate + H2O => Phosphate + AMP  (cytosol)
   Genes: tye:THEYE_A1886 or tpa:TP_0436 or dal:Dalk_2742 or kst:KSMBR1_2007

6. Atp:L-Selenomethione S-Adenosyltransferase, EC 2.5.1.6
   Selenomethionine + H2O + ATP <=> Se-Adenosylselenomethionine + Phosphate + PPi + H+  (cytosol)
   Genes: tpa:TP_0794

7. ATP:adenylylsulfate 3'-phosphotransferase, EC 2.7.1.25
   Adenylylselenate + ATP <=> 3'-Phosphoadenylylselenate + ADP + H+  (cytosol)
   Genes: dex:HWD60_19045 or rpe:RPE_1761 or alus:STSP2_01044 or rpc:RPC_4017 or rop:ROP_09870

8. CTP:tRNA cytidylyltransferase, EC 2.7.7.72
   CTP + tRNA with a 3' cytidine <=> tRNA with a 3' CC + PPi + H+  (cytosol)
   Genes: mkc:kam1_162 or tpu:TPADAL_0270

9. ATP:tRNA adenylyltransferase, EC 2.7.7.72
   tRNA with a 3' CC + ATP <=> tRNA with a 3' CCA end + PPi + H+  (cytosol)
   Genes: mkc:kam1_162 or tpu:TPADAL_0270

10. ATP:N-acetyl-D-glucosamine 1-phosphotransferase, EC 2.7.1.162
   N-Acetyl-beta-D-glucosamine + ATP <=> 2-acetamido-2-deoxy-1-O-phosphonato-alpha-D-glucopyranose + ADP + H+  (cytosol)
   Genes: meso:BSQ44_05305

11. Purine-Nucleoside:Phosphate Ribosyltransferase, EC 2.4.2.1
   Purine + Ribose 1-phosphate => Nebularine + Phosphate  (cytosol)
   Genes: tpa:TP_0734

12. Fructokinase, EC 2.7.1.1, 2.7.1.4
   ATP + D-Fructose <=> D-fructose-6-phosphate + ADP + H+  (cytosol)
   Genes: tpa:TP_0505

13. Monocarboxylic acid amide amidohydrolase, EC 3.5.1.4
   Monocarboxylic acid amide + H2O <=> Carboxylic acid + NH3  (cytosol)
   Genes: vei:Veis_0353

14. Glucose 6-Phosphate Dehydrogenase (G6P-A), EC 1.1.1.49
   NADP + 6-O-phosphonato-alpha-D-glucopyranose <=> NADPH + H+ + 6-phospho-D-glucono-1-5-lactone  (cytosol)
   Genes: tpa:TP_0478

15. N-Acetylmuramoyl-Ala amidohydrolase, EC 3.5.1.28
   N-Acetylmuramoyl-Ala + H2O <=> N-Acetyl-D-muramoate + L-Alanine  (cytosol)
   Genes: tpa:TP_0247 or bmeg:BG04_76

16. Protein biosynthesis
   0.5 L-Alanine + 0.25 L-Arginine + 0.5 L-Asparagine + 0.5 L-Aspartate + 0.05 L-Cysteine + 0.25 L-Glutamine + 0.5 L-Glutamate + 0.5 Glycine + 0.05 L-Histidine + 0.5 L-Isoleucine + 0.5 L-Leucine + 0.5 L-Lysine + 0.25 L-Methionine + 0.5 L-Phenylalanine + 0.25 L-Proline + 0.5 L-Serine + 0.5 L-Threonine + 0.05 L-Tryptophan + 0.25 L-Tyrosine + 0.5 L-Valine + H2O + 20 ATP => Protein biosynthesis + 20 ADP + 20 Phosphate  (cytosol)

17. Biomass Reaction
   0.4 Protein biosynthesis + 0.15 RNA transcription + 0.05 DNA replication + 0.05 Lipid + 0.2 Cofactor Pool + 20 H2O + 20 ATP => Biomass + 20 ADP + 20 Phosphate  (cytosol)

18. NADH:(quinone-acceptor) oxidoreductase, EC 1.6.5.2
   Vitamin K + NADH + H+ <=> Reduced Vitamin K + NAD  (cytosol)
   Genes: nth:Nther_0880

19. UDP-N-acetyl-D-glucosamine:protein-O-beta-N-acetyl-D-glucosaminyl transferase, EC 2.4.1.255
   [Protein]-L-serine + UDP-N-acetylglucosamine <=> [Protein]-3-O-(N-acetyl-D-glucosaminyl)-L-serine + UDP  (cytosol)
   Genes: ipa:Isop_0879

20. fatty-acid--CoA ligase (octadecenoate)
   octadecenoate + ATP + CoA <=> Octadecenoyl-CoA + PPi + AMP  (cytosol)

21. Fatty acid oxidation (double bond on even num. carbon), peroxisomal
   8 H2O + 8 NAD + NADPH + 8 O2 + 8 CoA + Octadecenoyl-CoA <=> 8 NADH + NADP + 9 Acetyl-CoA + 8 H2O2 + 8 H+  (cytosol)

22. fatty acid oxidation (double bonds on even num. carbon), peroxisomal
   Tetradecenoyl-CoA + 6 H2O + 6 NAD + NADPH + 6 O2 + 6 CoA <=> 6 NADH + NADP + 7 Acetyl-CoA + 6 H2O2 + 6 H+  (cytosol)

23. Fatty acid oxidation (double bond on even num. carbon), peroxisomal
   7 H2O + 7 NAD + NADPH + 7 O2 + 7 CoA + Hexadecenoyl-CoA <=> 7 NADH + NADP + 8 Acetyl-CoA + 7 H2O2 + 7 H+  (cytosol)

24. Cofactor Pool
   0.005 ABEE + 0.005 Cl- + 0.005 BIOT + 0.005 PAN + 0.005 Pyridoxol + 0.005 Folate + 0.005 Nicotinamide + 0.005 Riboflavin + 0.005 Thiamin + 0.005 Co2+ + 0.005 Mn2+ + 0.005 Mg + 0.005 Na+ + 0.005 Ca2+ + 0.005 Fe2+ + 0.005 K+ + 0.005 Acetyl-CoA + 0.0005 CoA + 0.0005 FAD + 0.005 NAD + 0.005 NADH + 0.005 NADP + 0.005 NADPH + 0.005 ATP + 0.005 ADP + 0.5 Phosphate + 0.005 PPi + 0.005 GTP + 0.005 GDP => Cofactor Pool  (cytosol)

25. Fatty acid oxidation (octadecenoate)
   8 H2O + ATP + 8 NAD + 9 CoA + 7 FAD + octadecenoate <=> 8 NADH + PPi + AMP + 9 Acetyl-CoA + 9 H+ + 7 FADH2  (cytosol)

26. FA_Synth
   H2O + 7 ATP + 14 NADPH + 8 Acetyl-CoA + 6 H+ => 14 NADP + 7 ADP + 7 Phosphate + 8 CoA + Palmitate  (cytosol)

27. stearoyl-CoA desaturase (n-C18:0CoA -> n-C18:1CoA)
   NADPH + O2 + 2 H+ + strcoa <=> 2 H2O + NADP + Octadecenoyl-CoA  (cytosol)

28. Nitrite:Nitrite Oxidoreductase, EC 1.7.6.1
   3 Nitrite <=> H2O + H+ + Nitrate + 2 NO  (cytosol)

29. Nitric Oxide,Nad(P)H:Oxygen Oxidoreductase, EC 1.14.12.17
   2 NO + 2 O2 + NADH-P-OR-NOP <=> 2 Nitrate + H+ + NAD(P)+  (cytosol)

30. Pyrroline-5-Carboxylic Acid Dehydrogenase, EC 1.5.1.12
   NAD(P)+ + 2 H2O + 1-Pyrroline-5-carboxylate <=> NADH-P-OR-NOP + L-Glutamate + H+  (cytosol)

31. 4-Aminobenzoate Hydroxylase, EC 1.14.13.27
   O2 + 2 H+ + ABEE + NADH-P-OR-NOP <=> H2O + CO2 + p-Aminophenol + NAD(P)+  (cytosol)

32. rxn40643_c, EC 1.14.14.47
   2 L-Arginine + 4 O2 + 4 H+ + 3 Reduced-flavodoxins <=> 4 H2O + 2 Citrulline + 2 NO + 3 Oxidized-flavodoxins  (cytosol)

33. Phosphatidylglycerol synthase (n-C16:0), EC 2.7.8.5
   CDP-1,2-dihexadecanoylglycerol + Glycerol-3-phosphate <=> Phosphatidylglycerophosphate dihexadecanoyl + CMP  (cytosol)

34. Lipid composition
   0.005 Phosphatidylglycerophosphate ditetradecanoyl + 0.005 Phosphatidylglycerol dioctadecanoyl + 0.005 Diglucosyl-1,2 dipalmitoylglycerol + 0.005 Diglucosyl-1,2 dimyristoylglycerol + 0.005 Monoglucosyl-1,2 dipalmitoylglycerol + 0.005 Monoglucosyl-1,2 dimyristoylglycerol + 0.005 Phosphatidylglycerophosphate dihexadecanoyl => Lipid  (cytosol)

35. rxn41598_c, EC 1.18.6.2
   40 H2O + 40 ATP + N2 + 12 Reduced-ferredoxins <=> 40 ADP + 40 Phosphate + 2 NH3 + 26 H+ + 3 H2 + 12 Oxidized-ferredoxins  (cytosol)

36. DNA replication
   dATP + 0.5 dCTP + TTP + 0.5 dGTP + 4 ATP + H2O => DNA replication + 4 ADP + 4 Phosphate + PPi  (cytosol)

37. myristoyl-glycerol-3-phosphate O-acyltransferase, EC 2.3.1.15
   Myristoyl-CoA + Glycerol-3-phosphate <=> 1-tetradecanoyl-sn-glycerol 3-phosphate + CoA  (cytosol)

38. myristoyl-1-acylglycerol-3-phosphate O-acyltransferase, EC 2.3.1.51
   H+ + Myristoyl-CoA + 1-tetradecanoyl-sn-glycerol 3-phosphate <=> 1,2-ditetradecanoyl-sn-glycerol 3-phosphate + CoA  (cytosol)

39. diacylglycerol kinase (n-C14:0), EC 2.7.1.107
   ATP + 1,2-Diacyl-sn-glycerol ditetradecanoyl <=> ADP + 1,2-ditetradecanoyl-sn-glycerol 3-phosphate  (cytosol)

40. CDP-Diacylglycerol pyrophostatase (n-C14:0), EC 3.6.1.26
   CDP-1,2-ditetradecanoylglycerol + H2O <=> CMP + H+ + 1,2-ditetradecanoyl-sn-glycerol 3-phosphate  (cytosol)

41. Myristicoyl-CoA desaturase (n-C14:0CoA -> n-C14:1CoA)
   NADPH + O2 + 2 H+ + Myristoyl-CoA <=> 2 H2O + NADP + Tetradecenoyl-CoA  (cytosol)

42. Lumped Isoleucine Synthesis, EC 1.1.1.86, 4.2.1.9
   NADPH + H+ + 2-Aceto-2-hydroxybutanoate <=> H2O + NADP + 3MOP  (cytosol)

43. Aminotransferase
   3MOP + L-Tyrosine <=> L-Isoleucine + p-hydroxyphenylpyruvate  (cytosol)

44. Palmitoyl-CoA desaturase (n-C16:0CoA -> n-C16:1CoA)
   NADPH + O2 + 2 H+ + Palmitoyl-CoA <=> Hexadecenoyl-CoA + 2 H2O + NADP  (cytosol)

45. L-lysine:oxygen 6-oxidoreductase (deaminating), EC 1.4.3.20
   H2O + O2 + L-Lysine <=> NH3 + H2O2 + 2-Aminoadipate 6-semialdehyde  (cytosol)

46. (R)-2-hydroxybutane-1,2,4-tricarboxylate hydro-lyase [(1R,2S)-1-hydroxybutane-1,2,4-tricarboxylate-forming], EC 4.2.1.114
   Homocitrate <=> Homoisocitrate  (cytosol)

47. Phosphatidylglycerol synthase (n-C14:0), EC 2.7.8.5
   CDP-1,2-ditetradecanoylglycerol + Glycerol-3-phosphate <=> CMP + Phosphatidylglycerophosphate ditetradecanoyl  (cytosol)

48. Deoxycytidine kinase, EC 2.7.1.74
   ATP + Deoxycytidine => H+ + dCMP + dGDP  (cytosol)

49. Sodium Pump, EC 3.6.3.9, 7.2.2.l
   2 K+ [extracellular] + H2O [extracellular] + ATP [cytosol] + 3 Na+ [extracellular] <=> 2 K+ [cytosol] + ADP [cytosol] + Phosphate [cytosol] + H+ [cytosol] + 3 Na+ [cytosol]

50. Glycerol-3-Phosphate: Acyl-Coa Acyltransferase (16:0), EC 2.3.1.15
   H+ + Glycerol-3-phosphate + Palmitoyl-CoA <=> CoA + 1-hexadecanoyl-sn-glycerol 3-phosphate  (cytosol)

51. palmitoyl-1-acylglycerol-3-phosphate O-acyltransferase, EC 2.3.1.51
   1-hexadecanoyl-sn-glycerol 3-phosphate + Palmitoyl-CoA <=> 1,2-dihexadecanoyl-sn-glycerol 3-phosphate + CoA  (cytosol)

52. CDP-Diacylglycerol pyrophostatase (n-C16:0), EC 3.6.1.26
   CDP-1,2-dihexadecanoylglycerol + H2O <=> CMP + H+ + 1,2-dihexadecanoyl-sn-glycerol 3-phosphate  (cytosol)

53. diacylglycerol kinase (n-C16:0), EC 2.7.1.107
   1,2-Diacyl-sn-glycerol dihexadecanoyl + ATP <=> ADP + 1,2-dihexadecanoyl-sn-glycerol 3-phosphate  (cytosol)

54. myristoyl-UDP-glucosyltransferase (monoglucosyl)
   1,2-Diacyl-sn-glycerol ditetradecanoyl + UDP-glucose <=> UDP + Monoglucosyl-1,2 dimyristoylglycerol  (cytosol)

55. myristoyl-UDP-glucosyltransferase (diglucosyl)
   UDP-glucose + Monoglucosyl-1,2 dimyristoylglycerol <=> UDP + Diglucosyl-1,2 dimyristoylglycerol  (cytosol)

56. palmitoyl-UDP-glucosyltransferase (monoglucosyl)
   UDP-glucose + 1,2-Diacyl-sn-glycerol dihexadecanoyl <=> UDP + Monoglucosyl-1,2 dipalmitoylglycerol  (cytosol)

57. palmitoyl-UDP-glucosyltransferase (diglucosyl)
   UDP-glucose + Monoglucosyl-1,2 dipalmitoylglycerol <=> UDP + Diglucosyl-1,2 dipalmitoylglycerol  (cytosol)

58. stearoyl-1-acylglycerol-3-phosphate O-acyltransferase, EC 2.3.1.51
   H+ + strcoa + 1-octadecanoyl-sn-glycerol 3-phosphate <=> CoA + 1,2-dioctadecanoyl-sn-glycerol 3-phosphate  (cytosol)

59. cardiolipin hydrolase (periplasm, n-C18:0)
   cardiolipin tetraoctadecanoyl + H2O <=> 1,2-dioctadecanoyl-sn-glycerol 3-phosphate + Phosphatidylglycerol dioctadecanoyl  (cytosol)

60. cardiolipin synthase (periplasmic, n-C18:0)
   2 Phosphatidylglycerol dioctadecanoyl <=> Glycerol + cardiolipin tetraoctadecanoyl  (cytosol)

61. UTP:Sedoheptulose 7-phosphate 1-phosphotransferase, EC 2.7.1.11
   UTP + Sedoheptulose7-phosphate <=> UDP + H+ + Sedoheptulose 1,7-bisphosphate  (cytosol)

62. RNA transcription
   0.5 CTP + 0.5 UTP + 2 ATP + 0.5 GTP + H2O => RNA transcription + 2 ADP + 2 Phosphate + PPi  (cytosol)

63. Hydrogen selenide:NADP+ oxidoreductase, EC 1.8.1.2
   3 H2O + 3 NADPH + Selenide <=> 3 NADP + 10 H+ + Selenite  (cytosol)